One subsystem of AGORA2 Escherichia coli 2749250, a genome-scale metabolic model of Escherichia coli 2749250, version 2.01: 16 reactions and 18 genes.

1. ATP:2-deoxy-5-hydroxymethylcytidine-5-diphosphate phosphotransferase
   2-Deoxy-5-hydroxymethylcytidine-5-diphosphate + ATP <-> 2-Deoxy-5-hydroxymethylcytidine-5-triphosphate + ADP  (cytosol)
   Genes: WP_001463591.1

2. Cytosine Deaminase, EC 3.5.4.1
   cytosine + H2O + H+ -> Ammonium + uracil  (cytosol)
   Genes: EC2749250_RS22125 or WP_001299008.1

3. Pyrimidine-Nucleoside Phosphorylase (Uracil), EC 2.4.2.2, 2.4.2.3
   phosphate + Uridine <-> alpha-D-Ribose 1-phosphate + uracil  (cytosol)
   Genes: WP_000045177.1 or EC2749250_RS04145

4. dCTP aminohydrolase (dUMP-forming)
   dCTP + 2 H2O -> dUMP + Ammonium + Diphosphate  (cytosol)
   Genes: WP_001731193.1 or EC2749250_RS12280

5. 5-Nucleotidase (dUMP), EC 3.1.3.5, 3.1.3.89
   dUMP + H2O -> Deoxyuridine + phosphate  (cytosol)
   Genes: EC2749250_RS21440 or EC2749250_RS09275

6. Dihydropyrimidinase (5, 6-Dihydrouracil), EC 3.5.2.2
   5,6-dihydrouracil + H2O -> N-carbamoyl-beta-alaninate + H+  (cytosol)
   Genes: EC2749250_RS02895

7. Dihydropyrimidinase (Dihydrothymine), EC 3.5.2.2
   5,6-dihydrothymine + H2O -> 3-Ureidoisobutyrate + H+  (cytosol)
   Genes: EC2749250_RS02895

8. DUTP Diphosphatase, EC 3.6.1.-, 3.6.1.23, 3.6.1.9
   dUTP + H2O -> dUMP + H+ + Diphosphate  (cytosol)
   Genes: (WP_000976070.1 or EC2749250_RS04925) or (WP_001305111.1 or WP_001307079.1 or EC2749250_RS07390)

9. 5-Methylcytosine aminohydrolase, EC 3.5.4.1
   5-Methylcytosine + H2O + H+ -> Ammonium + Thymine  (cytosol)
   Genes: WP_001299008.1 or EC2749250_RS22125

10. Thymidine Phosphorylase, EC 2.4.2.2, 2.4.2.4
   phosphate + Thymidine <-> 2-Deoxy-D-ribose 1-phosphate + Thymine  (cytosol)
   Genes: WP_001484146.1 or EC2749250_RS01600

11. 5-Nucleotidase (UMP), EC 3.1.3.5
   H2O + UMP -> phosphate + Uridine  (cytosol)
   Genes: EC2749250_RS21440

12. 5-Nucleotidase (dCMP), EC 3.1.3.5, 3.1.3.89
   dCMP + H2O -> Deoxycytidine + phosphate  (cytosol)
   Genes: EC2749250_RS21440

13. Deoxycytidine Deaminase, EC 3.5.4.5
   Deoxycytidine + H2O + H+ -> Deoxyuridine + Ammonium  (cytosol)
   Genes: (EC2749250_RS12280 or WP_001731193.1) or EC2749250_RS21215

14. 5-Nucleotidase (CMP), EC 3.1.3.5, 3.1.3.91
   CMP + H2O -> Cytidine + phosphate  (cytosol)
   Genes: EC2749250_RS21440

15. Cytidine Deaminase, EC 3.5.4.5
   Cytidine + H2O + H+ -> Ammonium + Uridine  (cytosol)
   Genes: (WP_001731193.1 or EC2749250_RS12280) or EC2749250_RS21215

16. 5-Nucleotidase (dTMP), EC 3.1.3.35, 3.1.3.5, 3.1.3.89
   dTMP + H2O -> phosphate + Thymidine  (cytosol)
   Genes: EC2749250_RS21440

Genes: WP_001463591.1, EC2749250_RS22125, WP_001299008.1, WP_001731193.1, EC2749250_RS12280, EC2749250_RS21215, EC2749250_RS02895, WP_000976070.1, EC2749250_RS04925, WP_001305111.1, WP_001307079.1, EC2749250_RS07390, EC2749250_RS21440, EC2749250_RS09275, WP_000045177.1, EC2749250_RS04145, WP_001484146.1, EC2749250_RS01600

Subsystem: Pyrimidine catabolism